Beta oxidation of di-unsaturated fatty acids (n-6) (mitochondrial) in Homo sapiens
Subsystem of ecModel_batch (SysBioChalmers/EnzymeConstrained_humanModels), a genome-scale metabolic model of Homo sapiens. It holds 41 reactions and 15 genes.

1. (arm)
   FAD + linoleoyl-CoA -> pmet_HMR_3275  (mitochondria)
   Genes: ACADVL or ACADM or ACAD9

2. (No1)
   6.825e-06 prot_P49748 [extracellular] + pmet_HMR_3275 [mitochondria] -> FADH2 [mitochondria] + trans,cis,cis-2,9,12-octadecatrienoyl-CoA [mitochondria]
   Genes: ACADVL

3. (No1)
   H2O [mitochondria] + trans,cis,cis-2,9,12-octadecatrienoyl-CoA [mitochondria] + 4.9017e-08 prot_P30084 [extracellular] + 4.9017e-08 prot_P40939 [extracellular] + 4.9017e-08 prot_Q08426 [extracellular] -> (3S)-3-hydroxylinoleoyl-CoA [mitochondria]
   Genes: HADHA and EHHADH and ECHS1

4. (No1)
   (3S)-3-hydroxylinoleoyl-CoA [mitochondria] + NAD+ [mitochondria] + 1.5288e-07 prot_P40939 [extracellular] + 1.5288e-07 prot_Q16836 [extracellular] + 1.5288e-07 prot_Q99714 [extracellular] -> 3-oxolinoleoyl-CoA [mitochondria] + H+ [mitochondria] + NADH [mitochondria]
   Genes: HSD17B10 and HADHA and HADH

5. (No1)
   3-oxolinoleoyl-CoA [mitochondria] + CoA [mitochondria] + 1.8769e-05 prot_P40939 [extracellular] + 1.8769e-05 prot_P42765 [extracellular] + 1.8769e-05 prot_P55084 [extracellular] -> acetyl-CoA [mitochondria] + cis,cis-palmito-7,10-dienoyl-CoA [mitochondria]
   Genes: HADHA and HADHB and ACAA2

6. (arm)
   cis,cis-palmito-7,10-dienoyl-CoA + FAD -> pmet_HMR_3280  (mitochondria)
   Genes: ACADVL or ACADM or ACAD9

7. (No1)
   6.825e-06 prot_P49748 [extracellular] + pmet_HMR_3280 [mitochondria] -> FADH2 [mitochondria] + trans,cis,cis-2,7,10-hexadecatrienoyl-CoA [mitochondria]
   Genes: ACADVL

8. (No1)
   H2O [mitochondria] + trans,cis,cis-2,7,10-hexadecatrienoyl-CoA [mitochondria] + 4.9017e-08 prot_P30084 [extracellular] + 4.9017e-08 prot_P40939 [extracellular] + 4.9017e-08 prot_Q08426 [extracellular] -> (3S)-3-hydroxy-cis,cis-palmito-7,10-dienoyl-CoA [mitochondria]
   Genes: HADHA and EHHADH and ECHS1

9. (No1)
   (3S)-3-hydroxy-cis,cis-palmito-7,10-dienoyl-CoA [mitochondria] + NAD+ [mitochondria] + 1.5288e-07 prot_P40939 [extracellular] + 1.5288e-07 prot_Q16836 [extracellular] + 1.5288e-07 prot_Q99714 [extracellular] -> 3-oxo-cis,cis-7,10-hexadecadienoyl-CoA [mitochondria] + H+ [mitochondria] + NADH [mitochondria]
   Genes: HSD17B10 and HADHA and HADH

10. (No1)
   3-oxo-cis,cis-7,10-hexadecadienoyl-CoA [mitochondria] + CoA [mitochondria] + 1.8769e-05 prot_P40939 [extracellular] + 1.8769e-05 prot_P42765 [extracellular] + 1.8769e-05 prot_P55084 [extracellular] -> acetyl-CoA [mitochondria] + cis,cis-myristo-5,8-dienoyl-CoA [mitochondria]
   Genes: HADHA and HADHB and ACAA2

11. (arm)
   cis,cis-myristo-5,8-dienoyl-CoA + FAD -> pmet_HMR_3284  (mitochondria)
   Genes: ACADVL or ACADM or ACAD9

12. (No1)
   6.825e-06 prot_P49748 [extracellular] + pmet_HMR_3284 [mitochondria] -> FADH2 [mitochondria] + trans-2-cis,cis-5,8-tetradecatrienoyl-CoA [mitochondria]
   Genes: ACADVL

13. (No1)
   H2O [mitochondria] + trans-2-cis,cis-5,8-tetradecatrienoyl-CoA [mitochondria] + 4.9017e-08 prot_P30084 [extracellular] + 4.9017e-08 prot_P40939 [extracellular] + 4.9017e-08 prot_Q08426 [extracellular] -> 3(S)-hydroxy-(5Z,8Z)-tetradecadienoyl-CoA [mitochondria]
   Genes: HADHA and EHHADH and ECHS1

14. (No1)
   3(S)-hydroxy-(5Z,8Z)-tetradecadienoyl-CoA [mitochondria] + NAD+ [mitochondria] + 1.5288e-07 prot_P40939 [extracellular] + 1.5288e-07 prot_Q16836 [extracellular] + 1.5288e-07 prot_Q99714 [extracellular] -> 3-oxo-cis,cis-5,8-tetradecadienoyl-CoA [mitochondria] + H+ [mitochondria] + NADH [mitochondria]
   Genes: HSD17B10 and HADHA and HADH

15. (No1)
   3-oxo-cis,cis-5,8-tetradecadienoyl-CoA [mitochondria] + CoA [mitochondria] + 1.8769e-05 prot_P40939 [extracellular] + 1.8769e-05 prot_P42765 [extracellular] + 1.8769e-05 prot_P55084 [extracellular] -> acetyl-CoA [mitochondria] + cis,cis-3,6-dodecadienoyl-CoA [mitochondria]
   Genes: HADHA and HADHB and ACAA2

16. (arm)
   cis,cis-3,6-dodecadienoyl-CoA + FAD -> pmet_HMR_3288  (mitochondria)
   Genes: ECH1 or ECI1 or ECI2

17. (No1)
   5.6805e-08 prot_Q13011 [extracellular] + pmet_HMR_3288 [mitochondria] -> FADH2 [mitochondria] + trans,cis-lauro-2,6-dienoyl-CoA [mitochondria]
   Genes: ECH1

18. (No1)
   H2O [mitochondria] + trans,cis-lauro-2,6-dienoyl-CoA [mitochondria] + 4.9017e-08 prot_P30084 [extracellular] + 4.9017e-08 prot_P40939 [extracellular] + 4.9017e-08 prot_Q08426 [extracellular] -> (3S)-3-hydroxydodec-cis-6-enoyl-CoA [mitochondria]
   Genes: HADHA and EHHADH and ECHS1

19. (No1)
   (3S)-3-hydroxydodec-cis-6-enoyl-CoA [mitochondria] + NAD+ [mitochondria] + 1.5288e-07 prot_P40939 [extracellular] + 1.5288e-07 prot_Q16836 [extracellular] + 1.5288e-07 prot_Q99714 [extracellular] -> 3-oxolaur-6-cis-enoyl-CoA [mitochondria] + H+ [mitochondria] + NADH [mitochondria]
   Genes: HSD17B10 and HADHA and HADH

20. (No1)
   3-oxolaur-6-cis-enoyl-CoA [mitochondria] + CoA [mitochondria] + 1.8769e-05 prot_P40939 [extracellular] + 1.8769e-05 prot_P42765 [extracellular] + 1.8769e-05 prot_P55084 [extracellular] -> 4-cis-decenoyl-CoA [mitochondria] + acetyl-CoA [mitochondria]
   Genes: HADHA and HADHB and ACAA2

21. (arm)
   4-cis-decenoyl-CoA + FAD -> pmet_HMR_3294  (mitochondria)
   Genes: ACADVL or ACADM or ACAD9

22. (No1)
   6.825e-06 prot_P49748 [extracellular] + pmet_HMR_3294 [mitochondria] -> 2-trans-4-cis-decadienoyl-CoA [mitochondria] + FADH2 [mitochondria]
   Genes: ACADVL

23. (arm)
   2-trans-4-cis-decadienoyl-CoA + NAD+ -> pmet_HMR_3296  (mitochondria)
   Genes: DECR1 or DECR2

24. (No1)
   6.4094e-05 prot_Q16698 [extracellular] + pmet_HMR_3296 [mitochondria] -> H+ [mitochondria] + NADH [mitochondria] + trans-3-decenoyl-CoA [mitochondria]
   Genes: DECR1

25. (reversible) (arm)
   trans-3-decenoyl-CoA -> pmet_HMR_3298_REV  (mitochondria)
   Genes: ECI1 or ECI2

26. (reversible) (No1)
   1.0175e-05 prot_P42126 [extracellular] + pmet_HMR_3298_REV [mitochondria] -> (2E)-decenoyl-CoA [mitochondria]
   Genes: ECI1

27. (arm)
   (2E)-decenoyl-CoA -> pmet_HMR_3298  (mitochondria)
   Genes: ECI1 or ECI2

28. (No1)
   1.0175e-05 prot_P42126 [extracellular] + pmet_HMR_3298 [mitochondria] -> trans-3-decenoyl-CoA [mitochondria]
   Genes: ECI1

29. (No2)
   1.0175e-05 prot_O75521 [extracellular] + pmet_HMR_3298 [mitochondria] -> trans-3-decenoyl-CoA [mitochondria]
   Genes: ECI2

30. (reversible) (No2)
   1.0175e-05 prot_O75521 [extracellular] + pmet_HMR_3298_REV [mitochondria] -> (2E)-decenoyl-CoA [mitochondria]
   Genes: ECI2

31. (No2)
   6.4094e-05 prot_Q9NUI1 [extracellular] + pmet_HMR_3296 [mitochondria] -> H+ [mitochondria] + NADH [mitochondria] + trans-3-decenoyl-CoA [mitochondria]
   Genes: DECR2

32. (No2)
   1.4468e-05 prot_P11310 [extracellular] + pmet_HMR_3294 [mitochondria] -> 2-trans-4-cis-decadienoyl-CoA [mitochondria] + FADH2 [mitochondria]
   Genes: ACADM

33. (No3)
   2.8637e-08 prot_Q9H845 [extracellular] + pmet_HMR_3294 [mitochondria] -> 2-trans-4-cis-decadienoyl-CoA [mitochondria] + FADH2 [mitochondria]
   Genes: ACAD9

34. (No2)
   1.0175e-05 prot_P42126 [extracellular] + pmet_HMR_3288 [mitochondria] -> FADH2 [mitochondria] + trans,cis-lauro-2,6-dienoyl-CoA [mitochondria]
   Genes: ECI1

35. (No3)
   1.0175e-05 prot_O75521 [extracellular] + pmet_HMR_3288 [mitochondria] -> FADH2 [mitochondria] + trans,cis-lauro-2,6-dienoyl-CoA [mitochondria]
   Genes: ECI2

36. (No2)
   1.4468e-05 prot_P11310 [extracellular] + pmet_HMR_3284 [mitochondria] -> FADH2 [mitochondria] + trans-2-cis,cis-5,8-tetradecatrienoyl-CoA [mitochondria]
   Genes: ACADM

37. (No3)
   2.8637e-08 prot_Q9H845 [extracellular] + pmet_HMR_3284 [mitochondria] -> FADH2 [mitochondria] + trans-2-cis,cis-5,8-tetradecatrienoyl-CoA [mitochondria]
   Genes: ACAD9

38. (No2)
   1.4468e-05 prot_P11310 [extracellular] + pmet_HMR_3280 [mitochondria] -> FADH2 [mitochondria] + trans,cis,cis-2,7,10-hexadecatrienoyl-CoA [mitochondria]
   Genes: ACADM

39. (No3)
   2.8637e-08 prot_Q9H845 [extracellular] + pmet_HMR_3280 [mitochondria] -> FADH2 [mitochondria] + trans,cis,cis-2,7,10-hexadecatrienoyl-CoA [mitochondria]
   Genes: ACAD9

40. (No2)
   1.4468e-05 prot_P11310 [extracellular] + pmet_HMR_3275 [mitochondria] -> FADH2 [mitochondria] + trans,cis,cis-2,9,12-octadecatrienoyl-CoA [mitochondria]
   Genes: ACADM

41. (No3)
   2.8637e-08 prot_Q9H845 [extracellular] + pmet_HMR_3275 [mitochondria] -> FADH2 [mitochondria] + trans,cis,cis-2,9,12-octadecatrienoyl-CoA [mitochondria]
   Genes: ACAD9